bin_19 (hariszaf/microbetag): Transport, ABC system
Organism: an organism or community that the file does not name
16 reactions and 7 genes.
The model file names no subsystems; reactions are grouped by the subsystem or pathway that their identifiers have in BiGG, VMH, KEGG or MetaCyc, so a group may be only a fragment of its pathway.

- L-alanine-L-glutamate [periplasm] + ATP [cytosol] + H2O [cytosol] => L-alanine-L-glutamate [cytosol] + ADP [cytosol] + H+ [cytosol] + Phosphate [cytosol]. L Alaninylglutamate  LalaLglu  transport via ABC system  periplasm, encoded by (bin_19_peg_1742 and bin_19_peg_2747) or (bin_19_peg_1742 and bin_19_peg_2747 and bin_19_peg_2830).
- L alaninylhistidine [periplasm] + ATP [cytosol] + H2O [cytosol] => ADP [cytosol] + L alaninylhistidine [cytosol] + H+ [cytosol] + Phosphate [cytosol]. L Alaninylhistidine  Ala His  transport via ABC system  periplasm, encoded by (bin_19_peg_1742 and bin_19_peg_2747) or (bin_19_peg_1742 and bin_19_peg_2747 and bin_19_peg_2830).
- L alaninylleucine [periplasm] + ATP [cytosol] + H2O [cytosol] => ADP [cytosol] + L alaninylleucine [cytosol] + H+ [cytosol] + Phosphate [cytosol]. L Alaninylleucine  Ala Leu  transport via ABC system  periplasm, encoded by (bin_19_peg_1742 and bin_19_peg_2747) or (bin_19_peg_1742 and bin_19_peg_2747 and bin_19_peg_2830).
- L alaninylthreonine [periplasm] + ATP [cytosol] + H2O [cytosol] => ADP [cytosol] + L alaninylthreonine [cytosol] + H+ [cytosol] + Phosphate [cytosol]. L Alaninylthreonine  Ala thr  transport via ABC system  periplasm, encoded by (bin_19_peg_1742 and bin_19_peg_2747) or (bin_19_peg_1742 and bin_19_peg_2747 and bin_19_peg_2830).
- L alaninyltryptophan [periplasm] + ATP [cytosol] + H2O [cytosol] => ADP [cytosol] + L alaninyltryptophan [cytosol] + H+ [cytosol] + Phosphate [cytosol]. L Alaninyltryptophan  Ala Trp  transport via ABC system  periplasm, encoded by (bin_19_peg_1742 and bin_19_peg_2747) or (bin_19_peg_1742 and bin_19_peg_2747 and bin_19_peg_2830).
- ATP [cytosol] + L-Carnosine [periplasm] + H2O [cytosol] => ADP [cytosol] + L-Carnosine [cytosol] + H+ [cytosol] + Phosphate [cytosol]. Carnosine transport via ABC system  periplasm, encoded by (bin_19_peg_1742 and bin_19_peg_2747) or (bin_19_peg_1742 and bin_19_peg_2747 and bin_19_peg_2830).
- ATP [cytosol] + L glycinylglutamine [periplasm] + H2O [cytosol] => ADP [cytosol] + L glycinylglutamine [cytosol] + H+ [cytosol] + Phosphate [cytosol]. L Glycinylglutamine  Gly Gln  transport via ABC system  periplasm, encoded by (bin_19_peg_1742 and bin_19_peg_2747) or (bin_19_peg_1742 and bin_19_peg_2747 and bin_19_peg_2830).
- ATP [cytosol] + L glycinylglutamate [periplasm] + H2O [cytosol] => ADP [cytosol] + L glycinylglutamate [cytosol] + H+ [cytosol] + Phosphate [cytosol]. L Glycinylglutamate  Gly Glu  transport via ABC system  periplasm, encoded by (bin_19_peg_1742 and bin_19_peg_2747) or (bin_19_peg_1742 and bin_19_peg_2747 and bin_19_peg_2830).
- ATP [cytosol] + Glycylglycine [periplasm] + H2O [cytosol] => ADP [cytosol] + Glycylglycine [cytosol] + H+ [cytosol] + Phosphate [cytosol]. L Glycinilglycine  Gly Gly  transport via ABC system  periplasm, encoded by (bin_19_peg_1742 and bin_19_peg_2747) or (bin_19_peg_1742 and bin_19_peg_2747 and bin_19_peg_2830).
- ATP [cytosol] + L Glycinylmethionine [periplasm] + H2O [cytosol] => ADP [cytosol] + L Glycinylmethionine [cytosol] + H+ [cytosol] + Phosphate [cytosol]. L Glycinylmethionine  Gly Met  transport via ABC system  periplasm, encoded by (bin_19_peg_1742 and bin_19_peg_2747) or (bin_19_peg_1742 and bin_19_peg_2747 and bin_19_peg_2830).
- ATP [cytosol] + Glycylphenylalanine [periplasm] + H2O [cytosol] => ADP [cytosol] + Glycylphenylalanine [cytosol] + H+ [cytosol] + Phosphate [cytosol]. L Glycinilphenylalanin  Gly Phe  transport via ABC system  periplasm, encoded by (bin_19_peg_1742 and bin_19_peg_2747) or (bin_19_peg_1742 and bin_19_peg_2747 and bin_19_peg_2830).
- ATP [cytosol] + L glycinylserine [periplasm] + H2O [cytosol] => ADP [cytosol] + L glycinylserine [cytosol] + H+ [cytosol] + Phosphate [cytosol]. L Glycinylserine  Gly Ser  transport via ABC system  periplasm, encoded by (bin_19_peg_1742 and bin_19_peg_2747) or (bin_19_peg_1742 and bin_19_peg_2747 and bin_19_peg_2830).
- ATP [cytosol] + H2O [cytosol] + L histidinylglycine [periplasm] => ADP [cytosol] + H+ [cytosol] + L histidinylglycine [cytosol] + Phosphate [cytosol]. L Histidinylglycine  His Gly  transport via ABC system  periplasm, encoded by (bin_19_peg_1742 and bin_19_peg_2747) or (bin_19_peg_1742 and bin_19_peg_2747 and bin_19_peg_2830).
- ATP [cytosol] + H2O [cytosol] + L histidinylhistidine [periplasm] => ADP [cytosol] + H+ [cytosol] + L histidinylhistidine [cytosol] + Phosphate [cytosol]. L Histidinylhistidine  His His  transport via ABC system  periplasm, encoded by (bin_19_peg_1742 and bin_19_peg_2747) or (bin_19_peg_1742 and bin_19_peg_2747 and bin_19_peg_2830).
- ATP [cytosol] + H2O [cytosol] + Leucylleucine [periplasm] => ADP [cytosol] + H+ [cytosol] + Leucylleucine [cytosol] + Phosphate [cytosol]. L leucylleucine  leuleu  transport via ABC system  periplasm, encoded by (bin_19_peg_1742 and bin_19_peg_2747) or (bin_19_peg_1742 and bin_19_peg_2747 and bin_19_peg_2830).
- ATP [cytosol] + H2O [cytosol] + Diphosphate [periplasm] => ADP [cytosol] + H+ [cytosol] + Phosphate [cytosol] + Diphosphate [cytosol]. Phosphate transport via ABC system  uptake  periplasm, encoded by bin_19_peg_3385 and bin_19_peg_3387 and bin_19_peg_3388 and bin_19_peg_3389.